A KEGG organism pathway
Organism: Chlamydia trachomatis L2b/Ams2 (Prokaryotes > Bacteria > Chlamydiota > Chlamydia)
The steps and any description are KEGG's general ones. This genome's genes are matched to them by orthology.

Reaction sequence 1
1. ADP => dADP. dADP + Thioredoxin disulfide + H2O <=> Thioredoxin + ADP (R02017, EC 1.17.4.1). Catalysed by ribonucleoside-diphosphate reductase alpha chain: L2BAMS2_00880; ribonucleoside-diphosphate reductase beta chain: L2BAMS2_00881.
2. dADP <=> dATP. ATP + dADP <=> ADP + dATP (R01137, EC 2.7.4.6). Catalysed by nucleoside-diphosphate kinase: L2BAMS2_00525.
3. New starting compound: GDP => dGDP. dGDP + Thioredoxin disulfide + H2O <=> GDP + Thioredoxin (R02019, EC 1.17.4.1). Catalysed by ribonucleoside-diphosphate reductase alpha chain: L2BAMS2_00880; ribonucleoside-diphosphate reductase beta chain: L2BAMS2_00881.
4. dGDP <=> dGTP. ATP + dGDP <=> ADP + dGTP (R01857, EC 2.7.4.6). Catalysed by nucleoside-diphosphate kinase: L2BAMS2_00525.
5. New starting compound: CDP => dCDP. dCDP + Thioredoxin disulfide + H2O <=> Thioredoxin + CDP (R02024, EC 1.17.4.1). Catalysed by ribonucleoside-diphosphate reductase alpha chain: L2BAMS2_00880; ribonucleoside-diphosphate reductase beta chain: L2BAMS2_00881.
6. dCDP <=> dCTP. ATP + dCDP <=> ADP + dCTP (R02326, EC 2.7.4.6). Catalysed by nucleoside-diphosphate kinase: L2BAMS2_00525.
7. New starting compound: UDP <=> dUDP. dUDP + Thioredoxin disulfide + H2O <=> Thioredoxin + UDP (R02018, EC 1.17.4.1). Catalysed by ribonucleoside-diphosphate reductase alpha chain: L2BAMS2_00880; ribonucleoside-diphosphate reductase beta chain: L2BAMS2_00881.
8. dUDP <=> dUTP. ATP + dUDP <=> ADP + dUTP (R02331, EC 2.7.4.6). Catalysed by nucleoside-diphosphate kinase: L2BAMS2_00525.

Reaction sequence 2
1. UMP <=> UDP. ATP + UMP <=> ADP + UDP (R00158, EC 2.7.4.22). Catalysed by uridylate kinase: L2BAMS2_00715.
2. UDP <=> UTP. ATP + UDP <=> ADP + UTP (R00156, EC 2.7.4.6). Catalysed by nucleoside-diphosphate kinase: L2BAMS2_00525.
3. UTP => CTP. ATP + UTP + Ammonia <=> ADP + Orthophosphate + CTP (R00571, EC 6.3.4.2). Catalysed by CTP synthase: L2BAMS2_00184. Alternatively: ATP + UTP + L-Glutamine + H2O <=> ADP + Orthophosphate + CTP + L-Glutamate (R00573, EC 6.3.4.2). Catalysed by CTP synthase: L2BAMS2_00184.
4. CTP <=> CDP. ATP + CDP <=> ADP + CTP (R00570, EC 2.7.4.6). Catalysed by nucleoside-diphosphate kinase: L2BAMS2_00525.

Reaction sequence 3 (genes listed for only part of it)
1. UDP <=> dUDP. Reaction R02018 (L2BAMS2_00880, L2BAMS2_00881), as in step 7 of reaction sequence 1.
2. dUDP <=> dUTP. Reaction R02331 (L2BAMS2_00525), as in step 8 of reaction sequence 1.
3. dUTP => dUMP. dUTP + H2O <=> dUMP + Diphosphate (R02100, EC 3.6.1.23). Catalysed by dUTP diphosphatase: L2BAMS2_00297.
4. dUMP => dTMP. Reaction R02101 or R06613. No gene is listed for this step.
5. dTMP => dTDP. ATP + dTMP <=> ADP + dTDP (R02094, EC 2.7.4.9). Catalysed by dTMP kinase: L2BAMS2_00189.
6. dTDP <=> dTTP. ATP + dTDP <=> ADP + dTTP (R02093, EC 2.7.4.6). Catalysed by nucleoside-diphosphate kinase: L2BAMS2_00525.

Reaction sequence 4 (genes listed for only part of it)
1. AMP => IMP. Reaction R00181. No gene is listed for this step.
2. IMP => Inosine. IMP + H2O <=> Inosine + Orthophosphate (R01126, EC 3.1.3.5). Catalysed by 5'/3'-nucleotidase: L2BAMS2_00221.
3. From the substrate of step 1: AMP => Adenosine. AMP + H2O <=> Adenosine + Orthophosphate (R00183, EC 3.1.3.5). Catalysed by 5'/3'-nucleotidase: L2BAMS2_00221.
4. Adenosine => Inosine. Adenosine + H2O <=> Inosine + Ammonia (R01560, EC 3.5.4.4). Catalysed by purine-nucleoside/S-methyl-5'-thioadenosine phosphorylase / adenosine deaminase: L2BAMS2_00058.
5. Inosine <=> Hypoxanthine. Inosine + Orthophosphate <=> Hypoxanthine + alpha-D-Ribose 1-phosphate (R01863, EC 2.4.2.1). Catalysed by purine-nucleoside/S-methyl-5'-thioadenosine phosphorylase / adenosine deaminase: L2BAMS2_00058.
6. Hypoxanthine => Xanthine. Reaction R01768 or R01769. No gene is listed for this step.
7. Xanthine => Urate. Reaction R02103 or R02107. No gene is listed for this step.

Reaction sequence 5 (genes listed for only part of it)
1. IMP => N6-(1,2-Dicarboxyethyl)-AMP. Reaction R01135. No gene is listed for this step.
2. N6-(1,2-Dicarboxyethyl)-AMP => AMP. Reaction R01083. No gene is listed for this step.
3. AMP <=> ADP. ATP + AMP <=> 2 ADP (R00127, EC 2.7.4.3). Catalysed by adenylate kinase: L2BAMS2_00130.
4. ADP <=> ATP. ATP + NDP <=> ADP + Nucleoside triphosphate (R00331, EC 2.7.4.6). Catalysed by nucleoside-diphosphate kinase: L2BAMS2_00525.

Reaction sequence 6 (genes listed for only part of it)
1. IMP => Xanthosine 5'-phosphate. Reaction R01130. No gene is listed for this step.
2. Xanthosine 5'-phosphate => GMP. Reaction R01230 or R01231. No gene is listed for this step.
3. GMP <=> GDP. ATP + GMP <=> ADP + GDP (R00332, EC 2.7.4.8). Catalysed by guanylate kinase: L2BAMS2_00032.
4. GDP <=> GTP. ATP + GDP <=> ADP + GTP (R00330, EC 2.7.4.6). Catalysed by nucleoside-diphosphate kinase: L2BAMS2_00525.

Reaction sequence 7 (genes listed for only part of it)
1. GMP => Guanosine. GMP + H2O <=> Guanosine + Orthophosphate (R01227, EC 3.1.3.5). Catalysed by 5'/3'-nucleotidase: L2BAMS2_00221.
2. Guanosine <=> Guanine. Guanosine + Orthophosphate <=> Guanine + alpha-D-Ribose 1-phosphate (R02147, EC 2.4.2.1). Catalysed by purine-nucleoside/S-methyl-5'-thioadenosine phosphorylase / adenosine deaminase: L2BAMS2_00058.
3. Guanine => Xanthine. Reaction R01676. No gene is listed for this step.
4. Xanthine => Urate. Reaction R02103 or R02107. No gene is listed for this step.

Further reactions
* AMP => Adenine. AMP + H2O <=> Adenine + D-Ribose 5-phosphate (R00182, EC 3.2.2.4). Catalysed by AMP nucleosidase: L2BAMS2_00798.
* dGMP => Deoxyguanosine. dGMP + H2O <=> Deoxyguanosine + Orthophosphate (R01968, EC 3.1.3.5). Catalysed by 5'/3'-nucleotidase: L2BAMS2_00221.
* dGMP <=> dGDP. ATP + dGMP <=> ADP + dGDP (R02090, EC 2.7.4.8). Catalysed by guanylate kinase: L2BAMS2_00032.
* UMP => Uridine. UMP + H2O <=> Uridine + Orthophosphate (R00963, EC 3.1.3.5). Catalysed by 5'/3'-nucleotidase: L2BAMS2_00221.
* CMP => Cytidine. CMP + H2O <=> Cytidine + Orthophosphate (R00511, EC 3.1.3.5). Catalysed by 5'/3'-nucleotidase: L2BAMS2_00221.
* CMP <=> CDP. ATP + CMP <=> ADP + CDP (R00512, EC 2.7.4.25). Catalysed by CMP/dCMP kinase: L2BAMS2_00471.
* dUMP => dUDP. ATP + dUMP <=> ADP + dUDP (R02098, EC 2.7.4.9). Catalysed by dTMP kinase: L2BAMS2_00189.
* dUMP => Deoxyuridine. dUMP + H2O <=> Deoxyuridine + Orthophosphate (R02102, EC 3.1.3.5). Catalysed by 5'/3'-nucleotidase: L2BAMS2_00221.
* dCMP => Deoxycytidine. dCMP + H2O <=> Deoxycytidine + Orthophosphate (R01664, EC 3.1.3.5). Catalysed by 5'/3'-nucleotidase: L2BAMS2_00221.
* dCMP <=> dCDP. ATP + dCMP <=> ADP + dCDP (R01665, EC 2.7.4.25). Catalysed by CMP/dCMP kinase: L2BAMS2_00471.
* dCTP => dUTP. dCTP + H2O <=> dUTP + Ammonia (R02325, EC 3.5.4.13). Catalysed by dCTP deaminase: L2BAMS2_00041.
* dTMP => Thymidine. dTMP + H2O <=> Thymidine + Orthophosphate (R01569, EC 3.1.3.5). Catalysed by 5'/3'-nucleotidase: L2BAMS2_00221.
* dTTP => dTMP. dTTP + H2O <=> dTMP + Diphosphate (R11323, EC 3.6.1.-). Catalysed by nucleoside triphosphate pyrophosphatase: L2BAMS2_00360.
* Adenosine <=> Adenine. Adenosine + Orthophosphate <=> Adenine + alpha-D-Ribose 1-phosphate (R01561, EC 2.4.2.1). Catalysed by purine-nucleoside/S-methyl-5'-thioadenosine phosphorylase / adenosine deaminase: L2BAMS2_00058.
* Xanthosine 5'-phosphate => Xanthosine. Xanthosine 5'-phosphate + H2O <=> Xanthosine + Orthophosphate (R02719, EC 3.1.3.5). Catalysed by 5'/3'-nucleotidase: L2BAMS2_00221.
* UTP => UMP. UTP + H2O <=> UMP + Diphosphate (R00662, EC 3.6.1.-). Catalysed by nucleoside triphosphate pyrophosphatase: L2BAMS2_00360.
* CTP => CMP. CTP + H2O <=> CMP + Diphosphate (R00515, EC 3.6.1.-). Catalysed by nucleoside triphosphate pyrophosphatase: L2BAMS2_00360.
* XTP => Xanthosine 5'-phosphate. XTP + H2O <=> Xanthosine 5'-phosphate + Diphosphate (R02720, EC 3.6.1.66). Catalysed by XTP/dITP diphosphohydrolase: L2BAMS2_00635.
* dIDP <=> dITP. ATP + dIDP <=> ADP + dITP (R03530, EC 2.7.4.6). Catalysed by nucleoside-diphosphate kinase: L2BAMS2_00525.
* dITP => 2'-Deoxyinosine 5'-phosphate. dITP + H2O <=> 2'-Deoxyinosine 5'-phosphate + Diphosphate (R03531, EC 3.6.1.66). Catalysed by XTP/dITP diphosphohydrolase: L2BAMS2_00635.
* 2'-Deoxyinosine 5'-phosphate => Deoxyinosine. 2'-Deoxyinosine 5'-phosphate + H2O <=> Deoxyinosine + Orthophosphate (R12958, EC 3.1.3.5). Catalysed by 5'/3'-nucleotidase: L2BAMS2_00221.
* IDP <=> ITP. ATP + IDP <=> ADP + ITP (R00722, EC 2.7.4.6). Catalysed by nucleoside-diphosphate kinase: L2BAMS2_00525.
* dAMP <=> dADP. ATP + dAMP <=> ADP + dADP (R01547, EC 2.7.4.3). Catalysed by adenylate kinase: L2BAMS2_00130.
* dAMP => Deoxyadenosine. dAMP + H2O <=> Deoxyadenosine + Orthophosphate (R02088, EC 3.1.3.5). Catalysed by 5'/3'-nucleotidase: L2BAMS2_00221.

Name of this pathway: Nucleotide metabolism - Chlamydia trachomatis L2b/Ams2
KEGG pathway ctla01232
Class: Pathway map

Modules complete in this genome
* Pyrimidine ribonucleotide biosynthesis, UMP => UDP/UTP,CDP/CTP (M00052)
* Deoxyribonucleotide biosynthesis, ADP/GDP/CDP/UDP => dATP/dGTP/dCTP/dUTP (M00053)
